Pathway: Acarbose and validamycin biosynthesis - Streptomyces sp. S6
KEGG pathway stry00525
Organism: Streptomyces sp. S6 (Prokaryotes > Bacteria > Actinomycetota > Streptomyces)
Genes are placed on KEGG's reference pathway by orthology. The organism may not use every step.
Class: Metabolism > Biosynthesis of other secondary metabolites

Reactions:
  alpha-D-Sedoheptulopyranose 7-phosphate => 2-epi-5-epi-Valiolone. alpha-D-Sedoheptulopyranose 7-phosphate <=> 2-epi-5-epi-Valiolone + Orthophosphate (R10937, EC 4.2.3.152). Catalysed by 2-epi-5-epi-valiolone synthase: EQG64_25575.
  dTDP-glucose => dTDP-4-oxo-6-deoxy-D-glucose. dTDP-glucose <=> dTDP-4-oxo-6-deoxy-D-glucose + H2O (R06513, EC 4.2.1.46). Catalysed by dTDP-glucose 4,6-dehydratase: EQG64_13700.
